Helicobacter pylori J99 SEED model (ModelSEED/ProjectNotebooks): Pterin biosynthesis
Organism: Helicobacter pylori J99
6 reactions and 4 genes.

- NADPH + H+ + Dihydrobiopterin <=> NADP + Tetrahydrobiopterin in the cytosol. NADPH:6,7-dihydropteridine oxidoreductase (EC 1.5.1.34), encoded by (peg.582) or (peg.884).
- NADH + H+ + Dihydrobiopterin <=> NAD + Tetrahydrobiopterin in the cytosol. NADH:6,7-dihydropteridine oxidoreductase (EC 1.5.1.34), encoded by (peg.582) or (peg.884).
- H2O + GTP => Formamidopyrimidine nucleoside triphosphate in the cytosol. GTP 7,8-8,9-dihydrolase (EC 3.5.4.16), encoded by peg.858 and peg.859.
- H2O + Formamidopyrimidine nucleoside triphosphate <=> Formate + H+ + 2,5-Diaminopyrimidine nucleoside triphosphate in the cytosol. Formamidopyrimidine nucleoside triphosphate 7,8-8,9-dihydrolase (EC 3.5.4.16), encoded by peg.858 and peg.859.
- 2,5-Diaminopyrimidine nucleoside triphosphate <=> 2,5-Diamino-6-(5'-triphosphoryl-3',4'-trihydroxy-2'-oxopentyl)- amino-4-oxopyrimidine in the cytosol. GTP 7,8-8,9-dihydrolase (EC 3.5.4.16), encoded by peg.858 and peg.859.
- 2,5-Diamino-6-(5'-triphosphoryl-3',4'-trihydroxy-2'-oxopentyl)- amino-4-oxopyrimidine => H2O + 7,8-Dihydroneopterin 3'-triphosphate in the cytosol. 2-Amino-4-hydroxy-6-(erythro-1,2,3-trihydroxypropyl) (EC 3.5.4.16), encoded by peg.858 and peg.859.